1155096.3 (emmamglass/PATHGENN): Pantothenate and CoA biosynthesis
Organism: Borrelia crocidurae str. Achema
9 reactions and 7 genes.
The model file names no subsystems; reactions are grouped by the subsystem or pathway that their identifiers have in BiGG, VMH, KEGG or MetaCyc, so a group may be only a fragment of its pathway.
Identifiers like bcw:Q7M_532 are KEGG genes, often of other species, which seem to stand in for this genome's matching genes.

1. ATP:pantothenate 4'-phosphotransferase (rxn02128_c), EC 2.7.1.33, 2.7.1.34
   Pantetheine + ATP <-> Phosphopantetheine + ADP + H+  (cytosol)
   Genes: bcw:Q7M_532

2. Pantetheine-Phosphate Adenylyltransferase (rxn32643_c), EC 2.7.7.3
   ATP + Phosphopantetheine -> PPi + Dephospho-CoA  (cytosol)
   Genes: bdu:BDU_704

3. Dephospho-Coa Kinase (rxn33067_c), EC 2.7.1.24
   ATP + Dephospho-CoA -> CoA + ADP + H+  (cytosol)
   Genes: bdu:BDU_549

4. ATP:pantothenate 4'-phosphotransferase (rxn12510_c), EC 2.7.1.33
   PAN + ATP <-> 4-phosphopantothenate + ADP + H+  (cytosol)
   Genes: bcw:Q7M_532

5. (R)-4'-Phosphopantothenate:L-Cysteine Ligase (rxn09177_c), EC 6.3.2.5
   CTP + L-Cysteine + 4-phosphopantothenate -> PPi + CMP + 2 H+ + (R)-4'-Phosphopantothenoyl-L-cysteine  (cytosol)
   Genes: bre:BRE_823 or bcw:Q7M_829

6. ATP:pantothenate 4'-phosphotransferase (rxn03047_c), EC 2.7.1.33
   N-Pantothenoylcysteine + ATP <-> (R)-4'-Phosphopantothenoyl-L-cysteine + ADP + H+  (cytosol)
   Genes: bcw:Q7M_532

7. N-[(R)-4'-Phosphopantothenoyl]-L-cysteine carboxy-lyase (rxn02341_c), EC 4.1.1.36
   (R)-4'-Phosphopantothenoyl-L-cysteine + H+ -> CO2 + Phosphopantetheine  (cytosol)
   Genes: bre:BRE_823 or bcw:Q7M_829

8. CoA:apo-[acyl-carrier-protein] pantetheinephosphotransferase (rxn06023_c), EC 2.7.8.-, 2.7.8.7
   apo-ACP + CoA <-> ACP + Adenosine 3-5-bisphosphate  (cytosol)
   Genes: bcw:Q7M_16

9. (R)-Pantoate:NADP+ 2-oxidoreductase (rxn37906_c), EC 1.1.1.169
   Pantoate + NADP <-> 2-Dehydropantoate + NADPH + H+  (cytosol)
   Genes: sdz:Asd1617_00381